1287066.3 (emmamglass/Bacterial_Pathogens_GENRE_Database): Aminoacyl-tRNA biosynthesis
Organism: Enterococcus faecalis DENG1
21 reactions and 36 genes.
The model file names no subsystems; reactions are grouped by the subsystem or pathway that their identifiers have in BiGG, VMH, KEGG or MetaCyc, so a group may be only a fragment of its pathway.
The model names genes by KEGG entries, such as efi:OG1RF_11818. These are probably homologs, not this organism's own genes.

1. L-Proline:tRNA(Pro) ligase (AMP-forming) (rxn06445_c), EC 6.1.1.15
   tRNA(Pro) + ATP + L-Proline ⇌ L-Prolyl-tRNA(Pro) + PPi + AMP + 2 H+  (cytosol)
   Genes: efi:OG1RF_11818 or pbp:STSP1_02242

2. L-Serine:tRNA(Ser) ligase (AMP-forming) (rxn06446_c), EC 6.1.1.11
   tRNA(Ser) + ATP + L-Serine ⇌ L-Seryl-tRNA(Ser) + PPi + AMP + 2 H+  (cytosol)
   Genes: efl:EF62_0485 or efa:EF3292

3. Asparaginyl-Trna Synthetase, Miotchondrial (rxn30354_c), EC 6.1.1.22
   L-Asparagine + tRNA(Asn) + ATP ⇌ PPi + AMP + H+ + Asn-tRNA(Asn)  (cytosol)
   Genes: efn:DENG_02318

4. Asp-tRNA(Asn):L-glutamine amido-ligase (ADP-forming) (rxn11595_c), EC 6.3.5.6
   Asn-tRNA(Asn) + ADP + Phosphate + L-Glutamate + 2 H+ ⇌ Asp-tRNA(Asn) + H2O + ATP + L-Glutamine  (cytosol)
   Genes: efn:DENG_00774 or efa:EF0724 or efa:EF0726 or ert:EUR_22340

5. Glu-Trna(Gln):L-Glutamine Amido-Ligase(Adp-Forming) (rxn10534_c), EC 6.3.5.7
   L-Glutamine + Glu-tRNA(Gln) + H2O + ATP ⇌ Gln-tRNA(Gln) + ADP + Phosphate + L-Glutamate + H+  (cytosol)
   Genes: efn:DENG_00774 or efa:EF0724 or efa:EF0726 or ert:EUR_22340

6. Glutamate-Trna Ligase (Glutamyl-Trna Synthetase) (Glurs), Putative (rxn31244_c), EC 6.1.1.24
   tRNA(Gln) + ATP + L-Glutamate ⇌ PPi + AMP + Glu-tRNA(Gln)  (cytosol)
   Genes: efl:EF62_0433

7. L-Lysine:tRNALys ligase (AMP-forming) (rxn30164_c), EC 6.1.1.6
   L-Lysine + tRNA(Lys) + ATP ⇌ L-Lysyl-tRNA + PPi + AMP  (cytosol)
   Genes: sls:SLINC_7379 or ahk:NCTC10172_01115 or efl:EF62_0636 or ksk:KSE_39500

8. Glycine:tRNA(Gly) ligase (AMP-forming) (rxn35213_c), EC 6.1.1.14
   tRNA(Gly) + ATP + Glycine ⇌ Glycyl-tRNA(Gly) + PPi + AMP + H+  (cytosol)
   Genes: efl:EF62_2627 or efn:DENG_02361

9. L-Tryptophan -tRNA(Trp) ligase (AMP-forming) (rxn30443_c), EC 6.1.1.2
   L-Tryptophan + tRNA(Trp) + ATP ⇌ L-Tryptophanyl-tRNA(Trp) + PPi + AMP + H+  (cytosol)
   Genes: efs:EFS1_2149 or efi:OG1RF_11768

10. L-Phenylalanine:tRNA(Ala) ligase (AMP-forming) (rxn30163_c), EC 6.1.1.20
   tRNA(Phe) + ATP + L-Phenylalanine ⇌ L-Phenylalanyl-tRNA(Phe) + PPi + AMP + H+  (cytosol)
   Genes: efa:EF1115 or tey:GLW17_00560 or efn:DENG_01252

11. L-Threonine:tRNA(Thr) ligase (AMP-forming) (rxn30166_c), EC 6.1.1.3
   L-Threonine + tRNA(Thr) + ATP ⇌ L-Threonyl-tRNA(Thr) + PPi + AMP + 2 H+  (cytosol)
   Genes: efn:DENG_02748

12. Aspartyl-tRNA synthetase (rxn30161_c), EC 6.1.1.12, 6.1.1.23
   tRNA(Asp) + ATP + L-Aspartate ⇌ L-Aspartyl-tRNA(Asp) + PPi + AMP + H+  (cytosol)
   Genes: efl:EF62_2332

13. Alanine---Trna Ligase (rxn34556_c), EC 6.1.1.7
   tRNA(Ala) + ATP + L-Alanine ⇌ L-Alanyl-tRNA + PPi + AMP + H+  (cytosol)
   Genes: efn:DENG_01541

14. Histidyl-tRNA synthetase (rxn30394_c), EC 6.1.1.21
   L-Histidine + tRNA(His) + ATP ⇌ L-Histidyl-tRNA(His) + PPi + AMP + H+  (cytosol)
   Genes: efn:DENG_02130

15. L-Leucine:tRNA(Leu) ligase (AMP-forming) (rxn30168_c), EC 6.1.1.4
   tRNA(Leu) + ATP + L-Leucine ⇌ L-Leucyl-tRNA + PPi + AMP + H+  (cytosol)
   Genes: efl:EF62_1184

16. L-Tyrosine:tRNA(Tyr) ligase (AMP-forming) (rxn30167_c), EC 6.1.1.1
   tRNA(Tyr) + ATP + L-Tyrosine ⇌ L-Tyrosyl-tRNA(Tyr) + PPi + AMP + H+  (cytosol)
   Genes: mbc:MYB_02065 or efa:EF1739 or efa:EF0633

17. L-Cysteine:tRNA(Cys) ligase (AMP-forming) (rxn06435_c), EC 6.1.1.16
   tRNA(Cys) + ATP + L-Cysteine ⇌ L-Cysteinyl-tRNA(Cys) + PPi + AMP + H+  (cytosol)
   Genes: efl:EF62_0435 or mpu:MYPU_1770

18. Arginyl-tRNA synthetase (rxn30352_c), EC 6.1.1.19
   tRNA(Arg) + ATP + L-Arginine ⇌ L-Arginyl-tRNA + PPi + AMP + H+  (cytosol)
   Genes: efn:DENG_02450

19. L-Valine:tRNAVal ligase (AMP-forming) (rxn35534_c), EC 6.1.1.9
   tRNA(Val) + ATP + L-Valine ⇌ L-Valyl-tRNA(Val) + PPi + AMP + H+  (cytosol)
   Genes: efn:DENG_02833

20. Isoleucyl-tRNA synthetase (rxn30401_c), EC 6.1.1.5
   tRNA(Ile) + ATP + L-Isoleucine ⇌ L-Isoleucyl-tRNA(Ile) + PPi + AMP + H+  (cytosol)
   Genes: gxl:H845_2502 or efs:EFS1_0830

21. L-Methionine:tRNAMet ligase (AMP-forming) (rxn30165_c), EC 6.1.1.10
   tRNA(Met) + ATP + L-Methionine ⇌ PPi + AMP + H+ + L-Methionyl-tRNA  (cytosol)
   Genes: efa:EF0930

Genes: efi:OG1RF_11818, pbp:STSP1_02242, efn:DENG_00774, efa:EF0724, efa:EF0726, ert:EUR_22340, efl:EF62_0485, efa:EF3292, efn:DENG_02318, sls:SLINC_7379, ahk:NCTC10172_01115, efl:EF62_0636, ksk:KSE_39500, efl:EF62_2627, efn:DENG_02361, efs:EFS1_2149, efi:OG1RF_11768, efa:EF1115, tey:GLW17_00560, efn:DENG_01252, efn:DENG_02748, efl:EF62_2332, efn:DENG_01541, efn:DENG_02130, efl:EF62_1184, efl:EF62_0433, mbc:MYB_02065, efa:EF1739, efa:EF0633, efl:EF62_0435, mpu:MYPU_1770, efn:DENG_02450, efn:DENG_02833, gxl:H845_2502, efs:EFS1_0830, efa:EF0930